One subsystem of Path2Models BMID000000142015, a genome-scale metabolic model of Chlamydia trachomatis serovar A (strain A2497): 13 reactions and 15 genes.
The model assigns no subsystems; reactions are grouped by the KEGG pathway of their KEGG reaction, so a group may be only a fragment of its pathway. Arrows are two-way because the pipeline did not curate directions.

1. UDP-N-acetylmuramoyl-L-alanyl-D-glutamyl-meso-2,6-diaminoheptanedioate:D-alanyl-D-alanine ligase(ADP-forming), EC 6.3.2.10, 6.3.2.15
   H(+) + UDP-N-acetylmuramoyl-L-alanyl-D-glutamyl-6-carboxy-L-lysyl-D-alanyl-D-alanine + ADP + phosphate <=> UDP-N-acetylmuramoyl-L-alanyl-D-gamma-glutamyl-meso-2,6-diaminoheptanedioate(4-) + ATP + D-alanyl-D-alanine  (intracellular)
   Genes: CTR_7601 or MetaCyc_GJU4_805_MONOMER

2. UDP-N-acetylmuramoyl-L-alanyl-D-glutamyl-L-lysine:alanyl-D-alanine ligase (ADP-forming), EC 6.3.2.10
   H(+) + ADP + UDP-N-acetyl-alpha-D-muramoyl-L-alanyl-gamma-D-glutamyl-L-lysyl-D-alanyl-D-alanine + phosphate <=> ATP + D-alanyl-D-alanine + UDP-N-acetylmuramoyl-L-alanyl-D-gamma-glutamyl-L-lysine(3-)  (intracellular)
   Genes: CTR_7601

3. D-alanine:D-alanine ligase (ADP-forming), EC 6.3.2.4
   H(+) + D-alanyl-D-alanine + ADP + phosphate <=> 2 D-alanine zwitterion + ATP  (intracellular)
   Genes: MetaCyc_GJU4_811_MONOMER

4. UDP-N-acetylmuramoyl-L-alanyl-D-glutamate:(L)-meso-2,6-diaminoheptanedioate gamma-ligase (ADP-forming), EC 6.3.2.13
   H(+) + UDP-N-acetylmuramoyl-L-alanyl-D-gamma-glutamyl-meso-2,6-diaminoheptanedioate(4-) + ADP + phosphate <=> ATP + meso-2,6-diaminopimelic acid dizwitterion + UDP-N-acetylmuramoyl-L-alanyl-D-glutamate(4-)  (intracellular)
   Genes: CTR_2641 or MetaCyc_GJU4_283_MONOMER

5. UDP-N-acetylmuramoyl-L-alanine:D-glutamate ligase(ADP-forming), EC 6.3.2.9
   H(+) + ADP + phosphate + UDP-N-acetylmuramoyl-L-alanyl-D-glutamate(4-) <=> UDP-N-acetylmuramoyl-L-alaninate(3-) + ATP + D-glutamate  (intracellular)
   Genes: CTR_7621 or MetaCyc_GJU4_807_MONOMER

6. UDP-N-acetylmuramate:L-alanine ligase (ADP-forming), EC 6.3.2.8
   H(+) + UDP-N-acetylmuramoyl-L-alaninate(3-) + ADP + phosphate <=> ATP + L-alanine zwitterion + UDP-N-acetyl-alpha-D-muramate  (intracellular)
   Genes: MetaCyc_GJU4_811_MONOMER

7. UDP-N-acetylmuramate:NADP+ oxidoreductase, EC 1.1.1.158
   H(+) + NADH(2-) + UDP-N-acetyl-3-O-(1-carboxylatovinyl)-alpha-D-glucosamine <=> UDP-N-acetyl-alpha-D-muramate + NAD(+)  (intracellular)
   Genes: CTR_8381

8. UDP-N-acetylmuramate:NADP+ oxidoreductase, EC 1.1.1.158
   H(+) + UDP-N-acetyl-3-O-(1-carboxylatovinyl)-alpha-D-glucosamine + NADPH <=> NADP(+) + UDP-N-acetyl-alpha-D-muramate  (intracellular)
   Genes: CTR_8381 or MetaCyc_GJU4_885_MONOMER

9. UDP-N-acetyl-D-glucosamine:N-acetyl-alpha-D-muramyl(oyl-L-Ala-gamma-D-Glu-L-Lys-D-Ala-D-Ala)-diphosphoundecaprenol 4-beta-N-acetylglucosaminlytransferase, EC 2.4.1.227
   H(+) + undecaprenyldiphosphonato-N-acetyl-(N-acetylglucosaminyl)muramoyl-L-alanyl-gamma-D-glutamyl-L-lysyl-D-alanyl-D-alanine + UDP <=> undecaprenyldiphosphonato-N-acetylmuramoyl-L-alanyl-D-gamma-glutamyl-L-lysyl-D-alanyl-D-alanine + UDP-N-acetyl-alpha-D-glucosamine(2-)  (intracellular)
   Genes: CTR_7651 or MetaCyc_GJU4_810_MONOMER

10. UDPMurAc(oyl-L-Ala-D-gamma-Glu-L-Lys-D-Ala-D-Ala):undecaprenyl-phosphate phospho-N-acetylmuramoyl-pentapeptide-transferase, EC 2.7.8.13
   undecaprenyldiphosphonato-N-acetylmuramoyl-L-alanyl-D-gamma-glutamyl-L-lysyl-D-alanyl-D-alanine + UMP(2-) <=> UDP-N-acetyl-alpha-D-muramoyl-L-alanyl-gamma-D-glutamyl-L-lysyl-D-alanyl-D-alanine + ditrans,octacis-undecaprenyl phosphate  (intracellular)
   Genes: CTR_7611

11. UDP-N-acetylmuramoyl-L-alanyl-gamma-D-glutamyl-meso-2,6-diaminopimeloyl-D-alanyl-D-alanine:undecaprenyl-phosphate phospho-N-acetylmuramoyl-pentapeptide-transferase, EC 2.7.8.13
   UDP-N-acetylmuramoyl-L-alanyl-D-glutamyl-6-carboxy-L-lysyl-D-alanyl-D-alanine + ditrans,octacis-undecaprenyl phosphate <=> N-acetylmuramoyl-L-alanyl-D-glutamyl-meso-2,6-diaminopimelyl-D-alanyl-D-alanine-diphosphoundecaprenol + UMP(2-)  (intracellular)
   Genes: CTR_7611 or MetaCyc_GJU4_806_MONOMER

12. UDP-N-acetyl-D-glucosamine:undecaprenyl-diphospho-N-acetylmuramoyl-L-alanyl-gamma-D-glutamyl-meso-2,6-diaminopimeloyl-D-alanyl-D-alanine 4-beta-N-acetylglucosaminlytransferase, EC 2.4.1.227
   H(+) + N-acetylmuramoyl-L-alanyl-D-glutamyl-meso-2,6-diaminopimelyl-D-alanyl-D-alanine-diphosphoundecaprenyl-N-acetylglucosamine + UDP <=> N-acetylmuramoyl-L-alanyl-D-glutamyl-meso-2,6-diaminopimelyl-D-alanyl-D-alanine-diphosphoundecaprenol + UDP-N-acetyl-alpha-D-glucosamine(2-)  (intracellular)
   Genes: CTR_7651 or MetaCyc_GJU4_810_MONOMER

13. Phosphoenolpyruvate:UDP-N-acetyl-D-glucosamine 1-carboxyvinyl-transferase, EC 2.5.1.7
   UDP-N-acetyl-alpha-D-glucosamine(2-) + phosphoenolpyruvate <=> UDP-N-acetyl-3-O-(1-carboxylatovinyl)-alpha-D-glucosamine + phosphate  (intracellular)
   Genes: CTR_4571 or MetaCyc_GJU4_482_MONOMER

Subsystem: Peptidoglycan biosynthesis